Path2Models BMID000000141768: genome-scale metabolic model of Prevotella melaninogenica (strain ATCC 25845 / DSM 7089 / JCM 6325 / VPI 2381 / B282)
Generated automatically from KEGG and MetaCyc with the SuBliMinaL Toolbox for the Path2Models project (PMID 24180668). The file also holds 1280 placeholder transport steps without genes, one for each metabolite, which are not listed.

The model has 1210 reactions, 2499 metabolites and 857 genes. Metabolites by compartment: intracellular 1233, extracellular 1233, biomass 33.
The model assigns no subsystems; reactions are grouped by the KEGG pathway of their KEGG reaction, so a group may be only a fragment of its pathway. Arrows are two-way because the pipeline did not curate directions.

Subsystems (reactions, genes):
- Reactions with no subsystem: 436, 276
- Purine metabolism: 79, 88
- Pyrimidine metabolism: 71, 69
- Fatty acid biosynthesis: 41, 9
- Glycolysis / Gluconeogenesis: 37, 41
- Amino sugar and nucleotide sugar metabolism: 32, 41
- Pyruvate metabolism: 31, 37
- One carbon pool by folate: 29, 23
- Cysteine and methionine metabolism: 29, 27
- Glycine, serine and threonine metabolism: 26, 35
- Phenylalanine, tyrosine and tryptophan biosynthesis: 25, 24
- Methane metabolism: 23, 38
- Galactose metabolism: 23, 10
- Folate biosynthesis: 23, 21
- Nicotinate and nicotinamide metabolism: 23, 21
- Citrate cycle (TCA cycle): 22, 22
- Carbon fixation pathways in prokaryotes: 22, 40
- Aminoacyl-tRNA biosynthesis: 22, 43
- Carbon fixation in photosynthetic organisms: 21, 30
- Starch and sucrose metabolism: 21, 20
- Alanine, aspartate and glutamate metabolism: 21, 39
- Glyoxylate and dicarboxylate metabolism: 19, 18
- Arginine and proline metabolism: 17, 22
- Histidine metabolism: 17, 10
- Pentose phosphate pathway: 16, 20
- Terpenoid backbone biosynthesis: 16, 20
- Pantothenate and CoA biosynthesis: 15, 16
- Vitamin B6 metabolism: 15, 9
- Peptidoglycan biosynthesis: 14, 20
- Fructose and mannose metabolism: 13, 21
- Ubiquinone and other terpenoid-quinone biosynthesis: 13, 14
- Nitrogen metabolism: 13, 17
- Lysine biosynthesis: 13, 20
- Thiamine metabolism: 13, 14
- Valine, leucine and isoleucine degradation: 12, 11
- Glycerophospholipid metabolism: 12, 13
- Lipopolysaccharide biosynthesis: 12, 19
- Phenylalanine metabolism: 11, 5
- Riboflavin metabolism: 11, 12
- Porphyrin and chlorophyll metabolism: 11, 11
- Biotin metabolism: 10, 5
- Valine, leucine and isoleucine biosynthesis: 9, 2
- Butanoate metabolism: 9, 14
- Propanoate metabolism: 8, 7
- Cyanoamino acid metabolism: 8, 8
- Selenocompound metabolism: 7, 6
- D-Glutamine and D-glutamate metabolism: 6, 18
- Streptomycin biosynthesis: 6, 11
- Benzoate degradation: 6, 3
- Biosynthesis of unsaturated fatty acids: 5, 7
- Glutathione metabolism: 5, 9
- Polyketide sugar unit biosynthesis: 4, 8
- Sphingolipid metabolism: 4, 3
- Glycosaminoglycan degradation: 4, 3
- Pentose and glucuronate interconversions: 3, 5
- Glycerolipid metabolism: 3, 4
- Sulfur metabolism: 3, 5
- Glucosinolate biosynthesis: 3, 2
- Lysine degradation: 3, 3
- Tyrosine metabolism: 3, 3
- Isoquinoline alkaloid biosynthesis: 3, 4
- Taurine and hypotaurine metabolism: 3, 11
- Fatty acid degradation: 3, 4
- alpha-Linolenic acid metabolism: 3, 1
- Tropane, piperidine and pyridine alkaloid biosynthesis: 2, 4
- beta-Alanine metabolism: 2, 4
- D-Alanine metabolism: 2, 4
- Inositol phosphate metabolism: 2, 3
- Arachidonic acid metabolism: 2, 3
- Fatty acid elongation: 2, 5
- Glycosphingolipid biosynthesis - ganglio series: 2, 2
- Aminobenzoate degradation: 2, 3
- Tryptophan metabolism: 2, 1
- Ascorbate and aldarate metabolism: 1, 2
- Biosynthesis of siderophore group nonribosomal peptides: 1, 2
- Novobiocin biosynthesis: 1, 3
- Butirosin and neomycin biosynthesis: 1, 1
- Biosynthesis of vancomycin group antibiotics: 1, 2
- Zeatin biosynthesis: 1, 1
- N-Glycan biosynthesis: 1, 1
- Phenylpropanoid biosynthesis: 1, 1
- Biosynthesis of ansamycins: 1, 1
- Polycyclic aromatic hydrocarbon degradation: 1, 0
- Caprolactam degradation: 1, 0
- Dioxin degradation: 1, 0
- Xylene degradation: 1, 0
- Benzoxazinoid biosynthesis: 1, 0
- Toluene degradation: 1, 1

Biomass reaction BIOMASS_REACTION: glycine + L-tyrosine zwitterion + L-aspartate(1-) + L-lysinium(1+) + L-threonine zwitterion + L-isoleucine zwitterion + L-leucine zwitterion + L-valine zwitterion + L-argininium(1+) + L-asparagine zwitterion + glutamate(1-) + L-glutamine zwitterion + L-proline + L-histidine zwitterion + L-alanine zwitterion + L-serine + L-cysteine zwitterion + L-methionine zwitterion + L-phenylalanine + L-tryptophan zwitterion + AMP + GMP(3-) + CMP + UMP(2-) + dAMP + dGMP(2-) + dCMP(2-) + dTMP + glycogen + ATP => ADP + phosphate + biomass